Metabolism of xenobiotics by cytochrome P450 in Gardnerella vaginalis JCP8070
Subsystem of 1261065.4 (emmamglass/bacterialvaginosis_interactions), a genome-scale metabolic model of Gardnerella vaginalis JCP8070. It holds 20 reactions and 2 genes.
The model file names no subsystems; reactions are grouped by the subsystem or pathway that their identifiers have in BiGG, VMH, KEGG or MetaCyc, so a group may be only a fragment of its pathway.
The model names genes by KEGG entries, such as abs:AZOBR_p1130155. These are probably homologs, not this organism's own genes.

1. glutathione-S-transferase, EC 2.5.1.18
   GSH + 2,3-Epoxyaflatoxin B1 <=> Aflatoxin B1exo-8,9-epoxide-GSH  (cytosol)
   Genes: abs:AZOBR_p1130155

2. 1,1-Dichloroethylene-Epoxide:Glutathione S-(Chloroepoxyethyl)Transferase [2-(S-Glutathionyl)Acetyl-Chloride-Forming], EC 2.5.1.18
   2,2-Dichlorooxirane + GSH <=> 2-(S-Glutathionyl)acetyl chloride + Cl- + H+  (cytosol)
   Genes: abs:AZOBR_p1130155

3. Trichloroethene:Glutathione S-(1,2-Dichlorovinyl)Transferase, EC 2.5.1.18
   TCE + GSH <=> DCVG + H+ + Cl-  (cytosol)
   Genes: abs:AZOBR_p1130155

4. 2-(S-Glutathionyl)Acetyl-Chloride:Glutathione 2-(S-Glutathionyl)Acetyltransferase, EC 2.5.1.18
   GSH + 2-(S-Glutathionyl)acetyl chloride <=> 2-(S-Glutathionyl)acetyl glutathione + H+ + Cl-  (cytosol)
   Genes: abs:AZOBR_p1130155

5. Chloroacetyl-Chloride:Glutathione S-Chloroacetyltransferase, EC 2.5.1.18
   Chloroacetyl chloride + GSH <=> S-(2-Chloroacetyl)glutathione + H+ + Cl-  (cytosol)
   Genes: abs:AZOBR_p1130155

6. 1-Nitro-5-Hydroxy-6-Glutathionyl-5,6-Dihydronaphthalene Glutathione-Lyase (Epoxide-Forming), EC 2.5.1.18
   1-Nitronaphthalene-5,6-oxide + GSH <=> 1-Nitro-5-hydroxy-6-glutathionyl-5,6-dihydronaphthalene  (cytosol)
   Genes: abs:AZOBR_p1130155

7. 1-Nitro-7-Hydroxy-8-Glutathionyl-7,8-Dihydronaphthalene Glutathione-Lyase (Epoxide-Forming), EC 2.5.1.18
   1-Nitronaphthalene-7,8-oxide + GSH <=> 1-Nitro-7-hydroxy-8-glutathionyl-7,8-dihydronaphthalene  (cytosol)
   Genes: abs:AZOBR_p1130155

8. 2,3-Dihydro-2-S-Glutathionyl-3-Hydroxy Bromobenzene Glutathione-Lyase (Epoxide-Forming), EC 2.5.1.18
   Bromobenzene-2,3-oxide + GSH <=> 2,3-Dihydro-2-S-glutathionyl-3-hydroxy bromobenzene  (cytosol)
   Genes: abs:AZOBR_p1130155

9. 7,8-dihydro-7-hydroxy-8-S-glutathionyl-benzo[a]pyrene hydrolase, EC 2.5.1.18
   Benzo[a]pyrene-cis-7,8-dihydrodiol + GSH <=> 7,8-Dihydro-7-hydroxy-8-S-glutathionyl-benzo[a]pyrene + H2O  (cytosol)
   Genes: abs:AZOBR_p1130155

10. (1S)-Hydroxy-(2S)-Glutathionyl-1,2-Dihydronaphthalene Glutathione-Lyase (Epoxide-Forming), EC 2.5.1.18
   (1S,2R)-Naphthalene epoxide + GSH <=> (1S)-Hydroxy-(2S)-glutathionyl-1,2-dihydronaphthalene  (cytosol)
   Genes: abs:AZOBR_p1130155

11. S-(2,2-Dichloro-1-Hydroxy)Ethyl-Glutathione 2,2-Dichloroacetaldehyde-Lyase (Glutathione-Forming), EC 2.5.1.18
   2,2-Dichloroacetaldehyde + GSH <=> S-(2,2-Dichloro-1-hydroxy)ethyl glutathione  (cytosol)
   Genes: abs:AZOBR_p1130155

12. 4,5-Dihydro-4-Hydroxy-5-S-Glutathionyl-Benzo[A]Pyrene Glutathione-Lyase (Epoxide-Forming), EC 2.5.1.18
   Benzo[a]pyrene-4,5-oxide + GSH <=> 4,5-Dihydro-4-hydroxy-5-S-glutathionyl-benzo[a]pyrene  (cytosol)
   Genes: abs:AZOBR_p1130155

13. 2-Bromoacetaldehyde:Glutathione S-(Formylmethyl)Transferase, EC 2.5.1.18
   2-Bromoacetaldehyde + GSH <=> HBr + S-(Formylmethyl)glutathione + H+  (cytosol)
   Genes: abs:AZOBR_p1130155

14. 1,2-Dibromoethane:Glutathione Ethylenetransferase, EC 2.5.1.18
   1,2-Dibromoethane + GSH <=> Glutathione episulfonium ion + H+ + 2 HBr  (cytosol)
   Genes: abs:AZOBR_p1130155

15. (1R)-Glutathionyl-(2R)-Hydroxy-1,2-Dihydronaphthalene Glutathione-Lyase (Epoxide-Forming), EC 2.5.1.18
   GSH + (1S,2R)-Naphthalene epoxide <=> (1R)-Glutathionyl-(2R)-hydroxy-1,2-dihydronaphthalene  (cytosol)
   Genes: abs:AZOBR_p1130155

16. 3,4-Dihydro-3-Hydroxy-4-S-Glutathionyl Bromobenzene Glutathione-Lyase (Epoxide-Forming), EC 2.5.1.18
   Bromobenzene-3,4-oxide + GSH <=> 3,4-Dihydro-3-hydroxy-4-S-glutathionyl bromobenzene  (cytosol)
   Genes: abs:AZOBR_p1130155

17. 1-Nitro-5-Glutathionyl-6-Hydroxy-5,6-Dihydronaphthalene Glutathione-Lyase (Epoxide-Forming), EC 2.5.1.18
   GSH + 1-Nitronaphthalene-5,6-oxide <=> 1-Nitro-5-glutathionyl-6-hydroxy-5,6-dihydronaphthalene  (cytosol)
   Genes: abs:AZOBR_p1130155

18. (1R)-Hydroxy-(2R)-Glutathionyl-1,2-Dihydronaphthalene Glutathione-Lyase (Epoxide-Forming), EC 2.5.1.18
   (1R,2S)-Naphthalene epoxide + GSH <=> (1R)-Hydroxy-(2R)-glutathionyl-1,2-dihydronaphthalene  (cytosol)
   Genes: abs:AZOBR_p1130155

19. 1-Nitro-7-Glutathionyl-8-Hydroxy-7,8-Dihydronaphthalene Glutathione-Lyase (Epoxide-Forming), EC 2.5.1.18
   GSH + 1-Nitronaphthalene-7,8-oxide <=> 1-Nitro-7-glutathionyl-8-hydroxy-7,8-dihydronaphthalene  (cytosol)
   Genes: abs:AZOBR_p1130155

20. Trichloroethanol:NAD+ oxidoreductase, EC 1.1.1.1
   Chloral hydrate + NADH + H+ <=> Trichloroethanol + H2O + NAD  (cytosol)
   Genes: gvg:HMPREF0421_20841

Genes: abs:AZOBR_p1130155, gvg:HMPREF0421_20841